Nitrogen metabolism in Saccharomyces cerevisiae S288C
Subsystem of Model Exported from COBRA Toolbox (hongzhonglu/yeast_GEM_multi_omics_analysis), a genome-scale metabolic model of Saccharomyces cerevisiae S288C. It holds 7 reactions and 3 genes.

- CO2 + H2O ⇌ bicarbonate + H+ in the cytoplasm. bicarbonate formation, no gene assigned.
- CO2 + H2O ⇌ bicarbonate + H+ in the cytoplasm. bicarbonate formation, no gene assigned.
- CO2 + H2O ⇌ bicarbonate + H+ in the cytoplasm. bicarbonate formation, encoded by NCE103.
- CO2 + H2O ⇌ bicarbonate + H+ in the cytoplasm. bicarbonate formation, no gene assigned.
- NADH + 2 oxygen + 2 nitric oxide → H+ + NAD + 2 nitrate in the cytoplasm. nitric oxide, NADH2:oxygen oxidoreductase, encoded by YHB1. added after new annotation (PR #142) | MetaNetX ID curated (PR #220) | KEGG ID curated (PR #220)
- NADPH + 2 oxygen + 2 nitric oxide → H+ + NADP(+) + 2 nitrate in the cytoplasm. nitric oxide, NADPH2:oxygen oxidoreductase, encoded by YHB1. added after new annotation (PR #142)
- FMNH2 + oxygen + Ethylnitronate ⇌ acetaldehyde + FMN + 2 H+ + H2O + Nitrite in the cytoplasm. ethylnitronate:oxygen 2-oxidoreductase (nitrite-forming), encoded by YJR149W. added after new annotation (PR #142)